One subsystem of AGORA2 Stenotrophomonas maltophilia AU12 09, a genome-scale metabolic model of Stenotrophomonas maltophilia AU12 09, version 2.01: 11 reactions and 13 genes.

1. D-Glutamate hydro-lyase (cyclizing)
   D-Glutamate <-> 5-Oxo-D-proline + H2O  (cytosol)
   Genes: C405_RS09785

2. glutamate racemase, EC 5.1.1.3
   D-Glutamate <-> L-glutamate  (cytosol)
   Genes: C405_RS04875 or WP_032954541.1

3. L-Alanine Transaminase, EC 2.6.1.2
   2-Oxoglutarate + L-alanine <-> L-glutamate + Pyruvate  (cytosol)

4. ATP:L-glutamate 1-phosphotransferase
   ATP + L-glutamate + H+ <-> ADP + L-Glutamyl 1-phosphate  (cytosol)
   Genes: WP_005418866.1 or C405_RS06170

5. Glutamine Synthetase, EC 6.3.1.2
   ATP + L-glutamate + Ammonium -> ADP + L-glutamine + H+ + phosphate  (cytosol)
   Genes: WP_005415039.1 or C405_RS01180

6. glutaminase, EC 1.4.1.13, 1.4.7.1, 3.5.1.2, 3.5.1.38, 4.3.3.6, 6.3.4.2, 6.3.5.2, 6.3.5.4, 6.3.5.5
   L-glutamine + H2O -> L-glutamate + Ammonium  (cytosol)
   Genes: C405_RS06700

7. Glutamate Decarboxylase, EC 4.1.1.15
   L-glutamate + H+ -> 4-Aminobutanoate + CO2  (cytosol)
   Genes: WP_005419973.1

8. glutamate dehydrogenase (NAD), EC 1.4.1.4
   L-glutamate + H2O + NAD+ -> 2-Oxoglutarate + H+ + NADH + Ammonium  (cytosol)
   Genes: C405_RS09460

9. L-Glutamate:NADP+ oxidoreductase (transaminating), EC 1.4.1.13
   2 L-glutamate + NADP+ <-> 2-Oxoglutarate + L-glutamine + H+ + NADPH  (cytosol)
   Genes: C405_RS00950 and C405_RS00955

10. 1-pyrroline-5-carboxylate dehydrogenase, EC 1.5.1.12
   1-Pyrroline-5-carboxylate + 2 H2O + NAD+ -> L-glutamate + H+ + NADH  (cytosol)
   Genes: C405_RS20415

11. 1-pyrroline-5-carboxylate dehydrogenase, EC 1.5.1.12
   L-Glutamate 5-semialdehyde + H2O + NAD+ -> L-glutamate + 2 H+ + NADH  (cytosol)
   Genes: C405_RS20415

Subsystem: Glutamate metabolism